SNB_75_Zielinski_2017_core (PhysiCelldFBA/dfba_sbml_models): Transport
Organism: Homo sapiens
7 reactions and 16 genes.
The model file names no subsystems; reactions are grouped by the subsystem or pathway that their identifiers have in BiGG, VMH, KEGG or MetaCyc, so a group may be only a fragment of its pathway.

1. glucose transport (uniport)
   D-Glucose [extracellular space] <-> D-Glucose [cytosol]
   Genes: SLC2A7 or SLC2A8 or SLC2A9 or SLC2A9 or SLC2A10 or SLC2A11 or SLC2A12 or SLC2A2 or SLC2A1 or SLC2A3 or SLC2A4 or SLC2A6 or SLC2A14

2. ornithine transport via diffusion (extracellular to cytosol)
   Ornithine [extracellular space] <-> Ornithine [cytosol]
   Genes: SLC7A1 or SLC7A2 or SLC7A3

3. r0838
   Ammonium [cytosol] <-> Ammonium [mitochondrion]
   Genes: HIBCH

4. MAL Lte
   L-Malate [extracellular space] <-> L-Malate [cytosol]

5. 2AOBUTtm
   L-2-Amino-3-oxobutanoate [cytosol] <-> L-2-Amino-3-oxobutanoate [mitochondrion]

6. Kt
   potassium [cytosol] -> potassium [extracellular space]

7. R1coa_hs_ter
   R group 1 Coenzyme A homo sapiens [cytosol] <-> R group 1 Coenzyme A homo sapiens [endoplasmic reticulum]